One subsystem of NP_bin_2_pep (JianfengLiu1/Biohydrogen_GEMs_iMeta), a genome-scale metabolic model of an organism or community that the file does not name: 3 reactions and 2 genes.
The model file names no subsystems; reactions are grouped by the subsystem or pathway that their identifiers have in BiGG, VMH, KEGG or MetaCyc, so a group may be only a fragment of its pathway.

1. Inorganic diphosphatase, EC 3.6.1.1
   H2O + Diphosphate -> H+ + 2 Phosphate  (cytosol)
   Genes: NP_bin_2_GM001066

2. Inorganic triphosphatase, EC 3.6.1.25
   H2O + Inorganic triphosphate -> H+ + Phosphate + Diphosphate  (cytosol)
   Genes: NP_bin_2_GM001066

3. Phosphoenolpyruvate carboxykinase, EC 4.1.1.49
   ATP + Oxaloacetate -> ADP + CO2 + Phosphoenolpyruvate  (cytosol)
   Genes: NP_bin_2_GM001005

Genes: NP_bin_2_GM001066, NP_bin_2_GM001005

Subsystem: Anaplerotic Reactions